Organism: Homo sapiens

Associated metabolites:
TG(14:1(9Z)/14:0/20:4(8Z,11Z,14Z,17Z)); TG(14:1(9Z)/14:0/20:5(5Z,8Z,11Z,14Z,17Z)); TG(14:1(9Z)/14:0/22:5(7Z,10Z,13Z,16Z,19Z)); TG(14:1(9Z)/14:0/22:6(4Z,7Z,10Z,13Z,16Z,19Z)); TG(14:1(9Z)/14:0/O-18:0); TG(14:1(9Z)/15:0/14:1(9Z)); TG(14:1(9Z)/15:0/16:1(9Z)); TG(14:1(9Z)/15:0/18:1(11Z)); TG(14:1(9Z)/15:0/18:1(9Z)); TG(14:1(9Z)/15:0/20:1(11Z)); TG(14:1(9Z)/15:0/20:3(5Z,8Z,11Z)); TG(14:1(9Z)/15:0/22:1(13Z)); TG(14:1(9Z)/15:0/24:1(15Z)); TG(14:1(9Z)/15:0/18:2(9Z,12Z)); TG(14:1(9Z)/15:0/18:3(6Z,9Z,12Z)); TG(14:1(9Z)/15:0/20:2n6); TG(14:1(9Z)/15:0/20:3n6); TG(14:1(9Z)/15:0/20:4(5Z,8Z,11Z,14Z)); TG(14:1(9Z)/15:0/22:2(13Z,16Z)); TG(14:1(9Z)/15:0/22:4(7Z,10Z,13Z,16Z)); TG(14:1(9Z)/15:0/22:5(4Z,7Z,10Z,13Z,16Z)); TG(14:1(9Z)/15:0/18:3(9Z,12Z,15Z)); TG(14:1(9Z)/15:0/18:4(6Z,9Z,12Z,15Z)); TG(14:1(9Z)/15:0/20:4(8Z,11Z,14Z,17Z)); TG(14:1(9Z)/15:0/20:5(5Z,8Z,11Z,14Z,17Z)); TG(14:1(9Z)/15:0/22:5(7Z,10Z,13Z,16Z,19Z)); TG(14:1(9Z)/15:0/22:6(4Z,7Z,10Z,13Z,16Z,19Z)); TG(14:1(9Z)/15:0/O-18:0); TG(14:1(9Z)/16:0/14:1(9Z)); TG(14:1(9Z)/16:0/16:1(9Z)); TG(14:1(9Z)/16:0/18:1(11Z)); TG(14:1(9Z)/16:0/18:1(9Z)); TG(14:1(9Z)/16:0/20:1(11Z)); TG(14:1(9Z)/16:0/20:3(5Z,8Z,11Z)); TG(14:1(9Z)/16:0/22:1(13Z)); TG(14:1(9Z)/16:0/24:1(15Z)); TG(14:1(9Z)/16:0/18:2(9Z,12Z)); TG(14:1(9Z)/16:0/18:3(6Z,9Z,12Z)); TG(14:1(9Z)/16:0/20:2n6); TG(14:1(9Z)/16:0/20:3n6); TG(14:1(9Z)/16:0/20:4(5Z,8Z,11Z,14Z)); TG(14:1(9Z)/16:0/22:2(13Z,16Z)); TG(14:1(9Z)/16:0/22:4(7Z,10Z,13Z,16Z)); TG(14:1(9Z)/16:0/22:5(4Z,7Z,10Z,13Z,16Z)); TG(14:1(9Z)/16:0/18:3(9Z,12Z,15Z)); TG(14:1(9Z)/16:0/18:4(6Z,9Z,12Z,15Z)); TG(14:1(9Z)/16:0/20:4(8Z,11Z,14Z,17Z)); TG(14:1(9Z)/16:0/20:5(5Z,8Z,11Z,14Z,17Z)); TG(14:1(9Z)/16:0/22:5(7Z,10Z,13Z,16Z,19Z)); TG(14:1(9Z)/16:0/22:6(4Z,7Z,10Z,13Z,16Z,19Z)); TG(14:1(9Z)/16:0/O-18:0); TG(14:1(9Z)/18:0/14:1(9Z)); TG(14:1(9Z)/18:0/16:1(9Z)); TG(14:1(9Z)/18:0/18:1(11Z)); TG(14:1(9Z)/18:0/18:1(9Z)); TG(14:1(9Z)/18:0/20:1(11Z)); TG(14:1(9Z)/18:0/20:3(5Z,8Z,11Z)); TG(14:1(9Z)/18:0/22:1(13Z)); TG(14:1(9Z)/18:0/24:1(15Z)); TG(14:1(9Z)/18:0/18:2(9Z,12Z)); TG(14:1(9Z)/18:0/18:3(6Z,9Z,12Z)); TG(14:1(9Z)/18:0/20:2n6); TG(14:1(9Z)/18:0/20:3n6); TG(14:1(9Z)/18:0/20:4(5Z,8Z,11Z,14Z)); TG(14:1(9Z)/18:0/22:2(13Z,16Z)); TG(14:1(9Z)/18:0/22:4(7Z,10Z,13Z,16Z)); TG(14:1(9Z)/18:0/22:5(4Z,7Z,10Z,13Z,16Z)); TG(14:1(9Z)/18:0/18:3(9Z,12Z,15Z)); TG(14:1(9Z)/18:0/18:4(6Z,9Z,12Z,15Z)); TG(14:1(9Z)/18:0/20:4(8Z,11Z,14Z,17Z)); TG(14:1(9Z)/18:0/20:5(5Z,8Z,11Z,14Z,17Z)); TG(14:1(9Z)/18:0/22:5(7Z,10Z,13Z,16Z,19Z)); TG(14:1(9Z)/18:0/22:6(4Z,7Z,10Z,13Z,16Z,19Z)); TG(14:1(9Z)/18:0/O-18:0); TG(14:1(9Z)/20:0/14:1(9Z)); TG(14:1(9Z)/20:0/16:1(9Z)); TG(14:1(9Z)/20:0/18:1(11Z)); TG(14:1(9Z)/20:0/18:1(9Z)); TG(14:1(9Z)/20:0/20:1(11Z)); TG(14:1(9Z)/20:0/20:3(5Z,8Z,11Z)); TG(14:1(9Z)/20:0/22:1(13Z)); TG(14:1(9Z)/20:0/24:1(15Z)); TG(14:1(9Z)/20:0/18:2(9Z,12Z)); TG(14:1(9Z)/20:0/18:3(6Z,9Z,12Z)); TG(14:1(9Z)/20:0/20:2n6); TG(14:1(9Z)/20:0/20:3n6); TG(14:1(9Z)/20:0/20:4(5Z,8Z,11Z,14Z)); TG(14:1(9Z)/20:0/22:2(13Z,16Z)); TG(14:1(9Z)/20:0/22:4(7Z,10Z,13Z,16Z)); TG(14:1(9Z)/20:0/22:5(4Z,7Z,10Z,13Z,16Z)); TG(14:1(9Z)/20:0/18:3(9Z,12Z,15Z)); TG(14:1(9Z)/20:0/18:4(6Z,9Z,12Z,15Z)); TG(14:1(9Z)/20:0/20:4(8Z,11Z,14Z,17Z)); TG(14:1(9Z)/20:0/20:5(5Z,8Z,11Z,14Z,17Z)); TG(14:1(9Z)/20:0/22:5(7Z,10Z,13Z,16Z,19Z)); TG(14:1(9Z)/20:0/22:6(4Z,7Z,10Z,13Z,16Z,19Z)); TG(14:1(9Z)/20:0/O-18:0); TG(14:1(9Z)/22:0/14:1(9Z)); TG(14:1(9Z)/22:0/16:1(9Z)); TG(14:1(9Z)/22:0/18:1(11Z)); TG(14:1(9Z)/22:0/18:1(9Z)); TG(14:1(9Z)/22:0/20:1(11Z)); TG(14:1(9Z)/22:0/20:3(5Z,8Z,11Z)); TG(14:1(9Z)/22:0/22:1(13Z)); TG(14:1(9Z)/22:0/24:1(15Z)); TG(14:1(9Z)/22:0/18:2(9Z,12Z)); TG(14:1(9Z)/22:0/18:3(6Z,9Z,12Z)); TG(14:1(9Z)/22:0/20:2n6); TG(14:1(9Z)/22:0/20:3n6); TG(14:1(9Z)/22:0/20:4(5Z,8Z,11Z,14Z)); TG(14:1(9Z)/22:0/22:2(13Z,16Z)); TG(14:1(9Z)/22:0/22:4(7Z,10Z,13Z,16Z)); TG(14:1(9Z)/22:0/22:5(4Z,7Z,10Z,13Z,16Z)); TG(14:1(9Z)/22:0/18:3(9Z,12Z,15Z)); TG(14:1(9Z)/22:0/18:4(6Z,9Z,12Z,15Z)); TG(14:1(9Z)/22:0/20:4(8Z,11Z,14Z,17Z)); TG(14:1(9Z)/22:0/20:5(5Z,8Z,11Z,14Z,17Z)); TG(14:1(9Z)/22:0/22:5(7Z,10Z,13Z,16Z,19Z)); TG(14:1(9Z)/22:0/22:6(4Z,7Z,10Z,13Z,16Z,19Z)); TG(14:1(9Z)/22:0/O-18:0); TG(14:1(9Z)/24:0/14:1(9Z)); TG(14:1(9Z)/24:0/16:1(9Z)); TG(14:1(9Z)/24:0/18:1(11Z)); TG(14:1(9Z)/24:0/18:1(9Z)); TG(14:1(9Z)/24:0/20:1(11Z)); TG(14:1(9Z)/24:0/20:3(5Z,8Z,11Z)); TG(14:1(9Z)/24:0/22:1(13Z)); TG(14:1(9Z)/24:0/24:1(15Z)); TG(14:1(9Z)/24:0/18:2(9Z,12Z)); TG(14:1(9Z)/24:0/18:3(6Z,9Z,12Z)); TG(14:1(9Z)/24:0/20:2n6); TG(14:1(9Z)/24:0/20:3n6); TG(14:1(9Z)/24:0/20:4(5Z,8Z,11Z,14Z)); TG(14:1(9Z)/24:0/22:2(13Z,16Z)); TG(14:1(9Z)/24:0/22:4(7Z,10Z,13Z,16Z)); TG(14:1(9Z)/24:0/22:5(4Z,7Z,10Z,13Z,16Z)); TG(14:1(9Z)/24:0/18:3(9Z,12Z,15Z)); TG(14:1(9Z)/24:0/18:4(6Z,9Z,12Z,15Z)); TG(14:1(9Z)/24:0/20:4(8Z,11Z,14Z,17Z)); TG(14:1(9Z)/24:0/20:5(5Z,8Z,11Z,14Z,17Z)); TG(14:1(9Z)/24:0/22:5(7Z,10Z,13Z,16Z,19Z)); TG(14:1(9Z)/24:0/22:6(4Z,7Z,10Z,13Z,16Z,19Z)); TG(14:1(9Z)/24:0/O-18:0); TG(14:1(9Z)/14:1(9Z)/14:1(9Z)); TG(14:1(9Z)/14:1(9Z)/16:1(9Z)); TG(14:1(9Z)/14:1(9Z)/18:1(11Z)); TG(14:1(9Z)/14:1(9Z)/18:1(9Z)); TG(14:1(9Z)/14:1(9Z)/20:1(11Z)); TG(14:1(9Z)/14:1(9Z)/20:3(5Z,8Z,11Z)); TG(14:1(9Z)/14:1(9Z)/22:1(13Z)); TG(14:1(9Z)/14:1(9Z)/24:1(15Z)); TG(14:1(9Z)/14:1(9Z)/18:2(9Z,12Z)); TG(14:1(9Z)/14:1(9Z)/18:3(6Z,9Z,12Z)); TG(14:1(9Z)/14:1(9Z)/20:2n6); TG(14:1(9Z)/14:1(9Z)/20:3n6); TG(14:1(9Z)/14:1(9Z)/20:4(5Z,8Z,11Z,14Z)); TG(14:1(9Z)/14:1(9Z)/22:2(13Z,16Z)); TG(14:1(9Z)/14:1(9Z)/22:4(7Z,10Z,13Z,16Z)); TG(14:1(9Z)/14:1(9Z)/22:5(4Z,7Z,10Z,13Z,16Z)); TG(14:1(9Z)/14:1(9Z)/18:3(9Z,12Z,15Z)); TG(14:1(9Z)/14:1(9Z)/18:4(6Z,9Z,12Z,15Z)); TG(14:1(9Z)/14:1(9Z)/20:4(8Z,11Z,14Z,17Z)); TG(14:1(9Z)/14:1(9Z)/20:5(5Z,8Z,11Z,14Z,17Z)); TG(14:1(9Z)/14:1(9Z)/22:5(7Z,10Z,13Z,16Z,19Z)); TG(14:1(9Z)/14:1(9Z)/22:6(4Z,7Z,10Z,13Z,16Z,19Z)); TG(14:1(9Z)/14:1(9Z)/O-18:0); TG(14:1(9Z)/16:1(9Z)/14:1(9Z)); TG(14:1(9Z)/16:1(9Z)/16:1(9Z)); TG(14:1(9Z)/16:1(9Z)/18:1(11Z)); TG(14:1(9Z)/16:1(9Z)/18:1(9Z)); TG(14:1(9Z)/16:1(9Z)/20:1(11Z)); TG(14:1(9Z)/16:1(9Z)/20:3(5Z,8Z,11Z)); TG(14:1(9Z)/16:1(9Z)/22:1(13Z)); TG(14:1(9Z)/16:1(9Z)/24:1(15Z)); TG(14:1(9Z)/16:1(9Z)/18:2(9Z,12Z)); TG(14:1(9Z)/16:1(9Z)/18:3(6Z,9Z,12Z)); TG(14:1(9Z)/16:1(9Z)/20:2n6); TG(14:1(9Z)/16:1(9Z)/20:3n6); TG(14:1(9Z)/16:1(9Z)/20:4(5Z,8Z,11Z,14Z)); TG(14:1(9Z)/16:1(9Z)/22:2(13Z,16Z)); TG(14:1(9Z)/16:1(9Z)/22:4(7Z,10Z,13Z,16Z)); TG(14:1(9Z)/16:1(9Z)/22:5(4Z,7Z,10Z,13Z,16Z)); TG(14:1(9Z)/16:1(9Z)/18:3(9Z,12Z,15Z)); TG(14:1(9Z)/16:1(9Z)/18:4(6Z,9Z,12Z,15Z)); TG(14:1(9Z)/16:1(9Z)/20:4(8Z,11Z,14Z,17Z)); TG(14:1(9Z)/16:1(9Z)/20:5(5Z,8Z,11Z,14Z,17Z)); TG(14:1(9Z)/16:1(9Z)/22:5(7Z,10Z,13Z,16Z,19Z)); TG(14:1(9Z)/16:1(9Z)/22:6(4Z,7Z,10Z,13Z,16Z,19Z)); TG(14:1(9Z)/16:1(9Z)/O-18:0); TG(14:1(9Z)/18:1(11Z)/14:1(9Z)); TG(14:1(9Z)/18:1(11Z)/16:1(9Z)); TG(14:1(9Z)/18:1(11Z)/18:1(11Z)); TG(14:1(9Z)/18:1(11Z)/18:1(9Z)); TG(14:1(9Z)/18:1(11Z)/20:1(11Z)); TG(14:1(9Z)/18:1(11Z)/20:3(5Z,8Z,11Z)); TG(14:1(9Z)/18:1(11Z)/22:1(13Z)); TG(14:1(9Z)/18:1(11Z)/24:1(15Z)); TG(14:1(9Z)/18:1(11Z)/18:2(9Z,12Z)); TG(14:1(9Z)/18:1(11Z)/18:3(6Z,9Z,12Z)); TG(14:1(9Z)/18:1(11Z)/20:2n6); TG(14:1(9Z)/18:1(11Z)/20:3n6); TG(14:1(9Z)/18:1(11Z)/20:4(5Z,8Z,11Z,14Z)); TG(14:1(9Z)/18:1(11Z)/22:2(13Z,16Z)); TG(14:1(9Z)/18:1(11Z)/22:4(7Z,10Z,13Z,16Z)); TG(14:1(9Z)/18:1(11Z)/22:5(4Z,7Z,10Z,13Z,16Z)); TG(14:1(9Z)/18:1(11Z)/18:3(9Z,12Z,15Z)); TG(14:1(9Z)/18:1(11Z)/18:4(6Z,9Z,12Z,15Z)); TG(14:1(9Z)/18:1(11Z)/20:4(8Z,11Z,14Z,17Z)); TG(14:1(9Z)/18:1(11Z)/20:5(5Z,8Z,11Z,14Z,17Z)); TG(14:1(9Z)/18:1(11Z)/22:5(7Z,10Z,13Z,16Z,19Z)); TG(14:1(9Z)/18:1(11Z)/22:6(4Z,7Z,10Z,13Z,16Z,19Z)); TG(14:1(9Z)/18:1(11Z)/O-18:0); TG(14:1(9Z)/18:1(9Z)/14:1(9Z)); TG(14:1(9Z)/18:1(9Z)/16:1(9Z)); TG(14:1(9Z)/18:1(9Z)/18:1(11Z)); TG(14:1(9Z)/18:1(9Z)/18:1(9Z)); TG(14:1(9Z)/18:1(9Z)/20:1(11Z)); TG(14:1(9Z)/18:1(9Z)/20:3(5Z,8Z,11Z)); TG(14:1(9Z)/18:1(9Z)/22:1(13Z)); TG(14:1(9Z)/18:1(9Z)/24:1(15Z)); TG(14:1(9Z)/18:1(9Z)/18:2(9Z,12Z)); TG(14:1(9Z)/18:1(9Z)/18:3(6Z,9Z,12Z)); TG(14:1(9Z)/18:1(9Z)/20:2n6); TG(14:1(9Z)/18:1(9Z)/20:3n6); TG(14:1(9Z)/18:1(9Z)/20:4(5Z,8Z,11Z,14Z)); TG(14:1(9Z)/18:1(9Z)/22:2(13Z,16Z)); TG(14:1(9Z)/18:1(9Z)/22:4(7Z,10Z,13Z,16Z)); TG(14:1(9Z)/18:1(9Z)/22:5(4Z,7Z,10Z,13Z,16Z)); TG(14:1(9Z)/18:1(9Z)/18:3(9Z,12Z,15Z)); TG(14:1(9Z)/18:1(9Z)/18:4(6Z,9Z,12Z,15Z)); TG(14:1(9Z)/18:1(9Z)/20:4(8Z,11Z,14Z,17Z)); TG(14:1(9Z)/18:1(9Z)/20:5(5Z,8Z,11Z,14Z,17Z)); TG(14:1(9Z)/18:1(9Z)/22:5(7Z,10Z,13Z,16Z,19Z)); TG(14:1(9Z)/18:1(9Z)/22:6(4Z,7Z,10Z,13Z,16Z,19Z)); TG(14:1(9Z)/18:1(9Z)/O-18:0); TG(14:1(9Z)/20:1(11Z)/14:1(9Z)); TG(14:1(9Z)/20:1(11Z)/16:1(9Z)); TG(14:1(9Z)/20:1(11Z)/18:1(11Z)); TG(14:1(9Z)/20:1(11Z)/18:1(9Z)); TG(14:1(9Z)/20:1(11Z)/20:1(11Z)); TG(14:1(9Z)/20:1(11Z)/20:3(5Z,8Z,11Z)); TG(14:1(9Z)/20:1(11Z)/22:1(13Z)); TG(14:1(9Z)/20:1(11Z)/24:1(15Z)); TG(14:1(9Z)/20:1(11Z)/18:2(9Z,12Z)); TG(14:1(9Z)/20:1(11Z)/18:3(6Z,9Z,12Z)); TG(14:1(9Z)/20:1(11Z)/20:2n6); TG(14:1(9Z)/20:1(11Z)/20:3n6); TG(14:1(9Z)/20:1(11Z)/20:4(5Z,8Z,11Z,14Z)); TG(14:1(9Z)/20:1(11Z)/22:2(13Z,16Z)); TG(14:1(9Z)/20:1(11Z)/22:4(7Z,10Z,13Z,16Z)); TG(14:1(9Z)/20:1(11Z)/22:5(4Z,7Z,10Z,13Z,16Z)); TG(14:1(9Z)/20:1(11Z)/18:3(9Z,12Z,15Z)); TG(14:1(9Z)/20:1(11Z)/18:4(6Z,9Z,12Z,15Z)); TG(14:1(9Z)/20:1(11Z)/20:4(8Z,11Z,14Z,17Z)); TG(14:1(9Z)/20:1(11Z)/20:5(5Z,8Z,11Z,14Z,17Z)); TG(14:1(9Z)/20:1(11Z)/22:5(7Z,10Z,13Z,16Z,19Z)); TG(14:1(9Z)/20:1(11Z)/22:6(4Z,7Z,10Z,13Z,16Z,19Z)); TG(14:1(9Z)/20:1(11Z)/O-18:0); TG(14:1(9Z)/20:3(5Z,8Z,11Z)/14:1(9Z)); TG(14:1(9Z)/20:3(5Z,8Z,11Z)/16:1(9Z)); TG(14:1(9Z)/20:3(5Z,8Z,11Z)/18:1(11Z)); TG(14:1(9Z)/20:3(5Z,8Z,11Z)/18:1(9Z)); TG(14:1(9Z)/20:3(5Z,8Z,11Z)/20:1(11Z)); TG(14:1(9Z)/20:3(5Z,8Z,11Z)/20:3(5Z,8Z,11Z)); TG(14:1(9Z)/20:3(5Z,8Z,11Z)/22:1(13Z)); TG(14:1(9Z)/20:3(5Z,8Z,11Z)/24:1(15Z)); TG(14:1(9Z)/20:3(5Z,8Z,11Z)/18:2(9Z,12Z)); TG(14:1(9Z)/20:3(5Z,8Z,11Z)/18:3(6Z,9Z,12Z)); TG(14:1(9Z)/20:3(5Z,8Z,11Z)/20:2n6); TG(14:1(9Z)/20:3(5Z,8Z,11Z)/20:3n6); TG(14:1(9Z)/20:3(5Z,8Z,11Z)/20:4(5Z,8Z,11Z,14Z)); TG(14:1(9Z)/20:3(5Z,8Z,11Z)/22:2(13Z,16Z)); TG(14:1(9Z)/20:3(5Z,8Z,11Z)/22:4(7Z,10Z,13Z,16Z)); TG(14:1(9Z)/20:3(5Z,8Z,11Z)/22:5(4Z,7Z,10Z,13Z,16Z)); TG(14:1(9Z)/20:3(5Z,8Z,11Z)/18:3(9Z,12Z,15Z)); TG(14:1(9Z)/20:3(5Z,8Z,11Z)/18:4(6Z,9Z,12Z,15Z)); TG(14:1(9Z)/20:3(5Z,8Z,11Z)/20:4(8Z,11Z,14Z,17Z)); TG(14:1(9Z)/20:3(5Z,8Z,11Z)/20:5(5Z,8Z,11Z,14Z,17Z)); TG(14:1(9Z)/20:3(5Z,8Z,11Z)/22:5(7Z,10Z,13Z,16Z,19Z)); TG(14:1(9Z)/20:3(5Z,8Z,11Z)/22:6(4Z,7Z,10Z,13Z,16Z,19Z)); TG(14:1(9Z)/20:3(5Z,8Z,11Z)/O-18:0); TG(14:1(9Z)/22:1(13Z)/14:1(9Z)); TG(14:1(9Z)/22:1(13Z)/16:1(9Z)); TG(14:1(9Z)/22:1(13Z)/18:1(11Z)); TG(14:1(9Z)/22:1(13Z)/18:1(9Z)); TG(14:1(9Z)/22:1(13Z)/20:1(11Z)); TG(14:1(9Z)/22:1(13Z)/20:3(5Z,8Z,11Z)); TG(14:1(9Z)/22:1(13Z)/22:1(13Z)); TG(14:1(9Z)/22:1(13Z)/24:1(15Z)); TG(14:1(9Z)/22:1(13Z)/18:2(9Z,12Z)); TG(14:1(9Z)/22:1(13Z)/18:3(6Z,9Z,12Z)); TG(14:1(9Z)/22:1(13Z)/20:2n6); TG(14:1(9Z)/22:1(13Z)/20:3n6); TG(14:1(9Z)/22:1(13Z)/20:4(5Z,8Z,11Z,14Z)); TG(14:1(9Z)/22:1(13Z)/22:2(13Z,16Z)); TG(14:1(9Z)/22:1(13Z)/22:4(7Z,10Z,13Z,16Z)); TG(14:1(9Z)/22:1(13Z)/22:5(4Z,7Z,10Z,13Z,16Z)); TG(14:1(9Z)/22:1(13Z)/18:3(9Z,12Z,15Z)); TG(14:1(9Z)/22:1(13Z)/18:4(6Z,9Z,12Z,15Z)); TG(14:1(9Z)/22:1(13Z)/20:4(8Z,11Z,14Z,17Z)); TG(14:1(9Z)/22:1(13Z)/20:5(5Z,8Z,11Z,14Z,17Z)); TG(14:1(9Z)/22:1(13Z)/22:5(7Z,10Z,13Z,16Z,19Z)); TG(14:1(9Z)/22:1(13Z)/22:6(4Z,7Z,10Z,13Z,16Z,19Z)); TG(14:1(9Z)/22:1(13Z)/O-18:0); TG(14:1(9Z)/24:1(15Z)/14:1(9Z)); TG(14:1(9Z)/24:1(15Z)/16:1(9Z)); TG(14:1(9Z)/24:1(15Z)/18:1(11Z)); TG(14:1(9Z)/24:1(15Z)/18:1(9Z)); TG(14:1(9Z)/24:1(15Z)/20:1(11Z)); TG(14:1(9Z)/24:1(15Z)/20:3(5Z,8Z,11Z)); TG(14:1(9Z)/24:1(15Z)/22:1(13Z)); TG(14:1(9Z)/24:1(15Z)/24:1(15Z)); TG(14:1(9Z)/24:1(15Z)/18:2(9Z,12Z)); TG(14:1(9Z)/24:1(15Z)/18:3(6Z,9Z,12Z)); TG(14:1(9Z)/24:1(15Z)/20:2n6); TG(14:1(9Z)/24:1(15Z)/20:3n6); TG(14:1(9Z)/24:1(15Z)/20:4(5Z,8Z,11Z,14Z)); TG(14:1(9Z)/24:1(15Z)/22:2(13Z,16Z)); TG(14:1(9Z)/24:1(15Z)/22:4(7Z,10Z,13Z,16Z)); TG(14:1(9Z)/24:1(15Z)/22:5(4Z,7Z,10Z,13Z,16Z)); TG(14:1(9Z)/24:1(15Z)/18:3(9Z,12Z,15Z)); TG(14:1(9Z)/24:1(15Z)/18:4(6Z,9Z,12Z,15Z)); TG(14:1(9Z)/24:1(15Z)/20:4(8Z,11Z,14Z,17Z)); TG(14:1(9Z)/24:1(15Z)/20:5(5Z,8Z,11Z,14Z,17Z)); TG(14:1(9Z)/24:1(15Z)/22:5(7Z,10Z,13Z,16Z,19Z)); TG(14:1(9Z)/24:1(15Z)/22:6(4Z,7Z,10Z,13Z,16Z,19Z)); TG(14:1(9Z)/24:1(15Z)/O-18:0); TG(14:1(9Z)/18:2(9Z,12Z)/14:1(9Z)); TG(14:1(9Z)/18:2(9Z,12Z)/16:1(9Z)); TG(14:1(9Z)/18:2(9Z,12Z)/18:1(11Z)); TG(14:1(9Z)/18:2(9Z,12Z)/18:1(9Z)); TG(14:1(9Z)/18:2(9Z,12Z)/20:1(11Z)); TG(14:1(9Z)/18:2(9Z,12Z)/20:3(5Z,8Z,11Z)); TG(14:1(9Z)/18:2(9Z,12Z)/22:1(13Z)); TG(14:1(9Z)/18:2(9Z,12Z)/24:1(15Z)); TG(14:1(9Z)/18:2(9Z,12Z)/18:2(9Z,12Z)); TG(14:1(9Z)/18:2(9Z,12Z)/18:3(6Z,9Z,12Z)); TG(14:1(9Z)/18:2(9Z,12Z)/20:2n6); TG(14:1(9Z)/18:2(9Z,12Z)/20:3n6); TG(14:1(9Z)/18:2(9Z,12Z)/20:4(5Z,8Z,11Z,14Z)); TG(14:1(9Z)/18:2(9Z,12Z)/22:2(13Z,16Z)); TG(14:1(9Z)/18:2(9Z,12Z)/22:4(7Z,10Z,13Z,16Z)); TG(14:1(9Z)/18:2(9Z,12Z)/22:5(4Z,7Z,10Z,13Z,16Z)); TG(14:1(9Z)/18:2(9Z,12Z)/18:3(9Z,12Z,15Z)); TG(14:1(9Z)/18:2(9Z,12Z)/18:4(6Z,9Z,12Z,15Z)); TG(14:1(9Z)/18:2(9Z,12Z)/20:4(8Z,11Z,14Z,17Z)); TG(14:1(9Z)/18:2(9Z,12Z)/20:5(5Z,8Z,11Z,14Z,17Z)); TG(14:1(9Z)/18:2(9Z,12Z)/22:5(7Z,10Z,13Z,16Z,19Z)); TG(14:1(9Z)/18:2(9Z,12Z)/22:6(4Z,7Z,10Z,13Z,16Z,19Z)); TG(14:1(9Z)/18:2(9Z,12Z)/O-18:0); TG(14:1(9Z)/18:3(6Z,9Z,12Z)/14:1(9Z)); TG(14:1(9Z)/18:3(6Z,9Z,12Z)/16:1(9Z)); TG(14:1(9Z)/18:3(6Z,9Z,12Z)/18:1(11Z)); TG(14:1(9Z)/18:3(6Z,9Z,12Z)/18:1(9Z)); TG(14:1(9Z)/18:3(6Z,9Z,12Z)/20:1(11Z)); TG(14:1(9Z)/18:3(6Z,9Z,12Z)/20:3(5Z,8Z,11Z)); TG(14:1(9Z)/18:3(6Z,9Z,12Z)/22:1(13Z)); TG(14:1(9Z)/18:3(6Z,9Z,12Z)/24:1(15Z)); TG(14:1(9Z)/18:3(6Z,9Z,12Z)/18:2(9Z,12Z)); TG(14:1(9Z)/18:3(6Z,9Z,12Z)/18:3(6Z,9Z,12Z)); TG(14:1(9Z)/18:3(6Z,9Z,12Z)/20:2n6); TG(14:1(9Z)/18:3(6Z,9Z,12Z)/20:3n6); TG(14:1(9Z)/18:3(6Z,9Z,12Z)/20:4(5Z,8Z,11Z,14Z)); TG(14:1(9Z)/18:3(6Z,9Z,12Z)/22:2(13Z,16Z)); TG(14:1(9Z)/18:3(6Z,9Z,12Z)/22:4(7Z,10Z,13Z,16Z)); TG(14:1(9Z)/18:3(6Z,9Z,12Z)/22:5(4Z,7Z,10Z,13Z,16Z)); TG(14:1(9Z)/18:3(6Z,9Z,12Z)/18:3(9Z,12Z,15Z)); TG(14:1(9Z)/18:3(6Z,9Z,12Z)/18:4(6Z,9Z,12Z,15Z)); TG(14:1(9Z)/18:3(6Z,9Z,12Z)/20:4(8Z,11Z,14Z,17Z)); TG(14:1(9Z)/18:3(6Z,9Z,12Z)/20:5(5Z,8Z,11Z,14Z,17Z)); TG(14:1(9Z)/18:3(6Z,9Z,12Z)/22:5(7Z,10Z,13Z,16Z,19Z)); TG(14:1(9Z)/18:3(6Z,9Z,12Z)/22:6(4Z,7Z,10Z,13Z,16Z,19Z)); TG(14:1(9Z)/18:3(6Z,9Z,12Z)/O-18:0); TG(14:1(9Z)/20:2n6/14:1(9Z)); TG(14:1(9Z)/20:2n6/16:1(9Z)); TG(14:1(9Z)/20:2n6/18:1(11Z)); TG(14:1(9Z)/20:2n6/18:1(9Z)); TG(14:1(9Z)/20:2n6/20:1(11Z)); TG(14:1(9Z)/20:2n6/20:3(5Z,8Z,11Z)); TG(14:1(9Z)/20:2n6/22:1(13Z)); TG(14:1(9Z)/20:2n6/24:1(15Z)); TG(14:1(9Z)/20:2n6/18:2(9Z,12Z)); TG(14:1(9Z)/20:2n6/18:3(6Z,9Z,12Z)); TG(14:1(9Z)/20:2n6/20:2n6); TG(14:1(9Z)/20:2n6/20:3n6); TG(14:1(9Z)/20:2n6/20:4(5Z,8Z,11Z,14Z)); TG(14:1(9Z)/20:2n6/22:2(13Z,16Z)); TG(14:1(9Z)/20:2n6/22:4(7Z,10Z,13Z,16Z)); TG(14:1(9Z)/20:2n6/22:5(4Z,7Z,10Z,13Z,16Z)); TG(14:1(9Z)/20:2n6/18:3(9Z,12Z,15Z)); TG(14:1(9Z)/20:2n6/18:4(6Z,9Z,12Z,15Z)); TG(14:1(9Z)/20:2n6/20:4(8Z,11Z,14Z,17Z)); TG(14:1(9Z)/20:2n6/20:5(5Z,8Z,11Z,14Z,17Z)); TG(14:1(9Z)/20:2n6/22:5(7Z,10Z,13Z,16Z,19Z)); TG(14:1(9Z)/20:2n6/22:6(4Z,7Z,10Z,13Z,16Z,19Z)); TG(14:1(9Z)/20:2n6/O-18:0); TG(14:1(9Z)/20:3n6/14:1(9Z)); TG(14:1(9Z)/20:3n6/16:1(9Z)); TG(14:1(9Z)/20:3n6/18:1(11Z)); TG(14:1(9Z)/20:3n6/18:1(9Z)); TG(14:1(9Z)/20:3n6/20:1(11Z)); TG(14:1(9Z)/20:3n6/20:3(5Z,8Z,11Z)); TG(14:1(9Z)/20:3n6/22:1(13Z)); TG(14:1(9Z)/20:3n6/24:1(15Z)); TG(14:1(9Z)/20:3n6/18:2(9Z,12Z)); TG(14:1(9Z)/20:3n6/18:3(6Z,9Z,12Z)); TG(14:1(9Z)/20:3n6/20:2n6); TG(14:1(9Z)/20:3n6/20:3n6); TG(14:1(9Z)/20:3n6/20:4(5Z,8Z,11Z,14Z)); TG(14:1(9Z)/20:3n6/22:2(13Z,16Z)); TG(14:1(9Z)/20:3n6/22:4(7Z,10Z,13Z,16Z)); TG(14:1(9Z)/20:3n6/22:5(4Z,7Z,10Z,13Z,16Z)); TG(14:1(9Z)/20:3n6/18:3(9Z,12Z,15Z)); TG(14:1(9Z)/20:3n6/18:4(6Z,9Z,12Z,15Z)); TG(14:1(9Z)/20:3n6/20:4(8Z,11Z,14Z,17Z)); TG(14:1(9Z)/20:3n6/20:5(5Z,8Z,11Z,14Z,17Z)); TG(14:1(9Z)/20:3n6/22:5(7Z,10Z,13Z,16Z,19Z)); TG(14:1(9Z)/20:3n6/22:6(4Z,7Z,10Z,13Z,16Z,19Z)); TG(14:1(9Z)/20:3n6/O-18:0); TG(14:1(9Z)/20:4(5Z,8Z,11Z,14Z)/14:1(9Z)); TG(14:1(9Z)/20:4(5Z,8Z,11Z,14Z)/16:1(9Z)); TG(14:1(9Z)/20:4(5Z,8Z,11Z,14Z)/18:1(11Z)); TG(14:1(9Z)/20:4(5Z,8Z,11Z,14Z)/18:1(9Z)); TG(14:1(9Z)/20:4(5Z,8Z,11Z,14Z)/20:1(11Z)); TG(14:1(9Z)/20:4(5Z,8Z,11Z,14Z)/20:3(5Z,8Z,11Z)); TG(14:1(9Z)/20:4(5Z,8Z,11Z,14Z)/22:1(13Z)); TG(14:1(9Z)/20:4(5Z,8Z,11Z,14Z)/24:1(15Z)); TG(14:1(9Z)/20:4(5Z,8Z,11Z,14Z)/18:2(9Z,12Z)); TG(14:1(9Z)/20:4(5Z,8Z,11Z,14Z)/18:3(6Z,9Z,12Z)); TG(14:1(9Z)/20:4(5Z,8Z,11Z,14Z)/20:2n6); TG(14:1(9Z)/20:4(5Z,8Z,11Z,14Z)/20:3n6); TG(14:1(9Z)/20:4(5Z,8Z,11Z,14Z)/20:4(5Z,8Z,11Z,14Z)); TG(14:1(9Z)/20:4(5Z,8Z,11Z,14Z)/22:2(13Z,16Z)); TG(14:1(9Z)/20:4(5Z,8Z,11Z,14Z)/22:4(7Z,10Z,13Z,16Z)); TG(14:1(9Z)/20:4(5Z,8Z,11Z,14Z)/22:5(4Z,7Z,10Z,13Z,16Z)); TG(14:1(9Z)/20:4(5Z,8Z,11Z,14Z)/18:3(9Z,12Z,15Z)); TG(14:1(9Z)/20:4(5Z,8Z,11Z,14Z)/18:4(6Z,9Z,12Z,15Z)); TG(14:1(9Z)/20:4(5Z,8Z,11Z,14Z)/20:4(8Z,11Z,14Z,17Z)); TG(14:1(9Z)/20:4(5Z,8Z,11Z,14Z)/20:5(5Z,8Z,11Z,14Z,17Z)); TG(14:1(9Z)/20:4(5Z,8Z,11Z,14Z)/22:5(7Z,10Z,13Z,16Z,19Z)); TG(14:1(9Z)/20:4(5Z,8Z,11Z,14Z)/22:6(4Z,7Z,10Z,13Z,16Z,19Z)); TG(14:1(9Z)/20:4(5Z,8Z,11Z,14Z)/O-18:0); TG(14:1(9Z)/22:2(13Z,16Z)/14:1(9Z)); TG(14:1(9Z)/22:2(13Z,16Z)/16:1(9Z)); TG(14:1(9Z)/22:2(13Z,16Z)/18:1(11Z)); TG(14:1(9Z)/22:2(13Z,16Z)/18:1(9Z)); TG(14:1(9Z)/22:2(13Z,16Z)/20:1(11Z)); TG(14:1(9Z)/22:2(13Z,16Z)/20:3(5Z,8Z,11Z)); TG(14:1(9Z)/22:2(13Z,16Z)/22:1(13Z)); TG(14:1(9Z)/22:2(13Z,16Z)/24:1(15Z)); TG(14:1(9Z)/22:2(13Z,16Z)/18:2(9Z,12Z)); TG(14:1(9Z)/22:2(13Z,16Z)/18:3(6Z,9Z,12Z)); TG(14:1(9Z)/22:2(13Z,16Z)/20:2n6); TG(14:1(9Z)/22:2(13Z,16Z)/20:3n6); TG(14:1(9Z)/22:2(13Z,16Z)/20:4(5Z,8Z,11Z,14Z)); TG(14:1(9Z)/22:2(13Z,16Z)/22:2(13Z,16Z)); TG(14:1(9Z)/22:2(13Z,16Z)/22:4(7Z,10Z,13Z,16Z)); TG(14:1(9Z)/22:2(13Z,16Z)/22:5(4Z,7Z,10Z,13Z,16Z)); TG(14:1(9Z)/22:2(13Z,16Z)/18:3(9Z,12Z,15Z)); TG(14:1(9Z)/22:2(13Z,16Z)/18:4(6Z,9Z,12Z,15Z)); TG(14:1(9Z)/22:2(13Z,16Z)/20:4(8Z,11Z,14Z,17Z)); TG(14:1(9Z)/22:2(13Z,16Z)/20:5(5Z,8Z,11Z,14Z,17Z)); TG(14:1(9Z)/22:2(13Z,16Z)/22:5(7Z,10Z,13Z,16Z,19Z)); TG(14:1(9Z)/22:2(13Z,16Z)/22:6(4Z,7Z,10Z,13Z,16Z,19Z)); TG(14:1(9Z)/22:2(13Z,16Z)/O-18:0); TG(14:1(9Z)/22:4(7Z,10Z,13Z,16Z)/14:1(9Z)); TG(14:1(9Z)/22:4(7Z,10Z,13Z,16Z)/16:1(9Z)); TG(14:1(9Z)/22:4(7Z,10Z,13Z,16Z)/18:1(11Z)); TG(14:1(9Z)/22:4(7Z,10Z,13Z,16Z)/18:1(9Z)); TG(14:1(9Z)/22:4(7Z,10Z,13Z,16Z)/20:1(11Z)); TG(14:1(9Z)/22:4(7Z,10Z,13Z,16Z)/20:3(5Z,8Z,11Z)); TG(14:1(9Z)/22:4(7Z,10Z,13Z,16Z)/22:1(13Z)); TG(14:1(9Z)/22:4(7Z,10Z,13Z,16Z)/24:1(15Z)); TG(14:1(9Z)/22:4(7Z,10Z,13Z,16Z)/18:2(9Z,12Z)); TG(14:1(9Z)/22:4(7Z,10Z,13Z,16Z)/18:3(6Z,9Z,12Z)); TG(14:1(9Z)/22:4(7Z,10Z,13Z,16Z)/20:2n6); TG(14:1(9Z)/22:4(7Z,10Z,13Z,16Z)/20:3n6); TG(14:1(9Z)/22:4(7Z,10Z,13Z,16Z)/20:4(5Z,8Z,11Z,14Z)); TG(14:1(9Z)/22:4(7Z,10Z,13Z,16Z)/22:2(13Z,16Z)); TG(14:1(9Z)/22:4(7Z,10Z,13Z,16Z)/22:4(7Z,10Z,13Z,16Z)); TG(14:1(9Z)/22:4(7Z,10Z,13Z,16Z)/22:5(4Z,7Z,10Z,13Z,16Z)); TG(14:1(9Z)/22:4(7Z,10Z,13Z,16Z)/18:3(9Z,12Z,15Z)); TG(14:1(9Z)/22:4(7Z,10Z,13Z,16Z)/18:4(6Z,9Z,12Z,15Z)); TG(14:1(9Z)/22:4(7Z,10Z,13Z,16Z)/20:4(8Z,11Z,14Z,17Z)); TG(14:1(9Z)/22:4(7Z,10Z,13Z,16Z)/20:5(5Z,8Z,11Z,14Z,17Z)); TG(14:1(9Z)/22:4(7Z,10Z,13Z,16Z)/22:5(7Z,10Z,13Z,16Z,19Z)); TG(14:1(9Z)/22:4(7Z,10Z,13Z,16Z)/22:6(4Z,7Z,10Z,13Z,16Z,19Z)); TG(14:1(9Z)/22:4(7Z,10Z,13Z,16Z)/O-18:0); TG(14:1(9Z)/22:5(4Z,7Z,10Z,13Z,16Z)/14:1(9Z)); TG(14:1(9Z)/22:5(4Z,7Z,10Z,13Z,16Z)/16:1(9Z)); TG(14:1(9Z)/22:5(4Z,7Z,10Z,13Z,16Z)/18:1(11Z)); TG(14:1(9Z)/22:5(4Z,7Z,10Z,13Z,16Z)/18:1(9Z)); TG(14:1(9Z)/22:5(4Z,7Z,10Z,13Z,16Z)/20:1(11Z)); TG(14:1(9Z)/22:5(4Z,7Z,10Z,13Z,16Z)/20:3(5Z,8Z,11Z)); TG(14:1(9Z)/22:5(4Z,7Z,10Z,13Z,16Z)/22:1(13Z)); TG(14:1(9Z)/22:5(4Z,7Z,10Z,13Z,16Z)/24:1(15Z)); TG(14:1(9Z)/22:5(4Z,7Z,10Z,13Z,16Z)/18:2(9Z,12Z)); TG(14:1(9Z)/22:5(4Z,7Z,10Z,13Z,16Z)/18:3(6Z,9Z,12Z)); TG(14:1(9Z)/22:5(4Z,7Z,10Z,13Z,16Z)/20:2n6); TG(14:1(9Z)/22:5(4Z,7Z,10Z,13Z,16Z)/20:3n6); TG(14:1(9Z)/22:5(4Z,7Z,10Z,13Z,16Z)/20:4(5Z,8Z,11Z,14Z)); TG(14:1(9Z)/22:5(4Z,7Z,10Z,13Z,16Z)/22:2(13Z,16Z)); TG(14:1(9Z)/22:5(4Z,7Z,10Z,13Z,16Z)/22:4(7Z,10Z,13Z,16Z)); TG(14:1(9Z)/22:5(4Z,7Z,10Z,13Z,16Z)/22:5(4Z,7Z,10Z,13Z,16Z)); TG(14:1(9Z)/22:5(4Z,7Z,10Z,13Z,16Z)/18:3(9Z,12Z,15Z)); TG(14:1(9Z)/22:5(4Z,7Z,10Z,13Z,16Z)/18:4(6Z,9Z,12Z,15Z)); TG(14:1(9Z)/22:5(4Z,7Z,10Z,13Z,16Z)/20:4(8Z,11Z,14Z,17Z)); TG(14:1(9Z)/22:5(4Z,7Z,10Z,13Z,16Z)/20:5(5Z,8Z,11Z,14Z,17Z)); TG(14:1(9Z)/22:5(4Z,7Z,10Z,13Z,16Z)/22:5(7Z,10Z,13Z,16Z,19Z)); TG(14:1(9Z)/22:5(4Z,7Z,10Z,13Z,16Z)/22:6(4Z,7Z,10Z,13Z,16Z,19Z)); TG(14:1(9Z)/22:5(4Z,7Z,10Z,13Z,16Z)/O-18:0); TG(14:1(9Z)/18:3(9Z,12Z,15Z)/14:1(9Z)); TG(14:1(9Z)/18:3(9Z,12Z,15Z)/16:1(9Z)); TG(14:1(9Z)/18:3(9Z,12Z,15Z)/18:1(11Z)); TG(14:1(9Z)/18:3(9Z,12Z,15Z)/18:1(9Z)); TG(14:1(9Z)/18:3(9Z,12Z,15Z)/20:1(11Z)); TG(14:1(9Z)/18:3(9Z,12Z,15Z)/20:3(5Z,8Z,11Z)); TG(14:1(9Z)/18:3(9Z,12Z,15Z)/22:1(13Z)); TG(14:1(9Z)/18:3(9Z,12Z,15Z)/24:1(15Z)); TG(14:1(9Z)/18:3(9Z,12Z,15Z)/18:2(9Z,12Z)); TG(14:1(9Z)/18:3(9Z,12Z,15Z)/18:3(6Z,9Z,12Z)); TG(14:1(9Z)/18:3(9Z,12Z,15Z)/20:2n6); TG(14:1(9Z)/18:3(9Z,12Z,15Z)/20:3n6); TG(14:1(9Z)/18:3(9Z,12Z,15Z)/20:4(5Z,8Z,11Z,14Z)); TG(14:1(9Z)/18:3(9Z,12Z,15Z)/22:2(13Z,16Z)); TG(14:1(9Z)/18:3(9Z,12Z,15Z)/22:4(7Z,10Z,13Z,16Z)); TG(14:1(9Z)/18:3(9Z,12Z,15Z)/22:5(4Z,7Z,10Z,13Z,16Z)); TG(14:1(9Z)/18:3(9Z,12Z,15Z)/18:3(9Z,12Z,15Z)); TG(14:1(9Z)/18:3(9Z,12Z,15Z)/18:4(6Z,9Z,12Z,15Z)); TG(14:1(9Z)/18:3(9Z,12Z,15Z)/20:4(8Z,11Z,14Z,17Z)); TG(14:1(9Z)/18:3(9Z,12Z,15Z)/20:5(5Z,8Z,11Z,14Z,17Z)); TG(14:1(9Z)/18:3(9Z,12Z,15Z)/22:5(7Z,10Z,13Z,16Z,19Z)); TG(14:1(9Z)/18:3(9Z,12Z,15Z)/22:6(4Z,7Z,10Z,13Z,16Z,19Z)); TG(14:1(9Z)/18:3(9Z,12Z,15Z)/O-18:0); TG(14:1(9Z)/18:4(6Z,9Z,12Z,15Z)/14:1(9Z)); TG(14:1(9Z)/18:4(6Z,9Z,12Z,15Z)/16:1(9Z)); TG(14:1(9Z)/18:4(6Z,9Z,12Z,15Z)/18:1(11Z)); TG(14:1(9Z)/18:4(6Z,9Z,12Z,15Z)/18:1(9Z)); TG(14:1(9Z)/18:4(6Z,9Z,12Z,15Z)/20:1(11Z)); TG(14:1(9Z)/18:4(6Z,9Z,12Z,15Z)/20:3(5Z,8Z,11Z)); TG(14:1(9Z)/18:4(6Z,9Z,12Z,15Z)/22:1(13Z)); TG(14:1(9Z)/18:4(6Z,9Z,12Z,15Z)/24:1(15Z)); TG(14:1(9Z)/18:4(6Z,9Z,12Z,15Z)/18:2(9Z,12Z)); TG(14:1(9Z)/18:4(6Z,9Z,12Z,15Z)/18:3(6Z,9Z,12Z)); TG(14:1(9Z)/18:4(6Z,9Z,12Z,15Z)/20:2n6); TG(14:1(9Z)/18:4(6Z,9Z,12Z,15Z)/20:3n6); TG(14:1(9Z)/18:4(6Z,9Z,12Z,15Z)/20:4(5Z,8Z,11Z,14Z)); TG(14:1(9Z)/18:4(6Z,9Z,12Z,15Z)/22:2(13Z,16Z)); TG(14:1(9Z)/18:4(6Z,9Z,12Z,15Z)/22:4(7Z,10Z,13Z,16Z)); TG(14:1(9Z)/18:4(6Z,9Z,12Z,15Z)/22:5(4Z,7Z,10Z,13Z,16Z)); TG(14:1(9Z)/18:4(6Z,9Z,12Z,15Z)/18:3(9Z,12Z,15Z)); TG(14:1(9Z)/18:4(6Z,9Z,12Z,15Z)/18:4(6Z,9Z,12Z,15Z)); TG(14:1(9Z)/18:4(6Z,9Z,12Z,15Z)/20:4(8Z,11Z,14Z,17Z)); TG(14:1(9Z)/18:4(6Z,9Z,12Z,15Z)/20:5(5Z,8Z,11Z,14Z,17Z)); TG(14:1(9Z)/18:4(6Z,9Z,12Z,15Z)/22:5(7Z,10Z,13Z,16Z,19Z)); TG(14:1(9Z)/18:4(6Z,9Z,12Z,15Z)/22:6(4Z,7Z,10Z,13Z,16Z,19Z)); TG(14:1(9Z)/18:4(6Z,9Z,12Z,15Z)/O-18:0); TG(14:1(9Z)/20:4(8Z,11Z,14Z,17Z)/14:1(9Z)); TG(14:1(9Z)/20:4(8Z,11Z,14Z,17Z)/16:1(9Z)); TG(14:1(9Z)/20:4(8Z,11Z,14Z,17Z)/18:1(11Z))

Protein: Phospholipase B1, membrane-associated (gene PLB1, UniProt Q6P1J6, HMDBP07301, locus 2p23.2); also called Lysophospholipase, PLB/LIP, Phospholipase A2, Phospholipase B, Phospholipase B/lipase, hPLB (part 12 of 36)